One subsystem of Path2Models BMID000000140548, a genome-scale metabolic model of Staphylococcus pseudintermedius (strain HKU10-03): 6 reactions and 12 genes.
The model assigns no subsystems; reactions are grouped by the KEGG pathway of their KEGG reaction, so a group may be only a fragment of its pathway. Arrows are two-way because the pipeline did not curate directions.

1. R03898, EC 4.2.1.35
   H2O + citraconate(2-) <-> D-erythro-3-methylmalate(2-)  (intracellular)
   Genes: SPSINT_1724 or SPSINT_1725

2. (2R,3S)-3-methylmalate:NAD+ oxidoreductase, EC 1.1.1.85, 1.1.1.n5
   NADH(2-) + CO(2) + 2-oxobutanoate <-> D-erythro-3-methylmalate(2-) + NAD(+)  (intracellular)
   Genes: SPSINT_1723

3. (R)-2-Methylmalate hydro-lyase, EC 4.2.1.35
   H2O + citraconate(2-) <-> D-citramalate(2-)  (intracellular)
   Genes: SPSINT_1724 or SPSINT_1725

4. pyruvate:pyruvate acetaldehydetransferase (decarboxylating), EC 2.2.1.6, 4.1.3.18
   H(+) + 2 pyruvate <-> CO(2) + 2-acetyllactate  (intracellular)
   Genes: SPSINT_1719 or SPSINT_1720 or MetaCyc_GH0P_1782_MONOMER or MetaCyc_GH0P_1783_MONOMER

5. 2-Acetolactate carboxy-lyase, EC 4.1.1.5
   H(+) + 2-acetyllactate <-> CO(2) + (R)-acetoin  (intracellular)
   Genes: SPSINT_0223 or MetaCyc_GH0P_243_MONOMER or MetaCyc_GH0P_2334_MONOMER

6. Itaconate:CoA ligase (ADP-forming), EC 6.2.1.5
   CoA + itaconate(2-) + ATP <-> itaconyl-CoA(5-) + ADP + phosphate  (intracellular)
   Genes: SPSINT_0973 or SPSINT_0974

Subsystem: C5-Branched dibasic acid metabolism